Pathway: Carbon metabolism - Helicobacter pylori UM032
KEGG pathway hpyr01200
Organism: Helicobacter pylori UM032 (Prokaryotes > Bacteria > Campylobacterota > Helicobacter)
The steps and any description are KEGG's general ones. This genome's genes are matched to them by orthology.
Class: Pathway map

Carbon metabolism is the most basic aspect of life. This map presents an overall view of central carbon metabolism, where the number of carbons is shown for each compound denoted by a circle, excluding a cofactor (CoA, CoM, THF, or THMPT) that is replaced by an asterisk. The map contains carbon utilization pathways of glycolysis (map00010), pentose phosphate pathway (map00030), and citrate cycle (map00020), and six known carbon fixation pathways (map00710 and map00720) as well as some pathways of methane metabolism (map00680). The six carbon fixation pathways are: (1) reductive pentose phosphate cycle (Calvin cycle) in plants and cyanobacteria that perform oxygenic photosynthesis, (2) reductive citrate cycle in photosynthetic green sulfur bacteria and some chemolithoautotrophs, (3) 3-hydroxypropionate bi-cycle in photosynthetic green nonsulfur bacteria, two variants of 4-hydroxybutyrate pathways in Crenarchaeota called (4) hydroxypropionate-hydroxybutyrate cycle and (5) dicarboxylate-hydroxybutyrate cycle, and (6) reductive acetyl-CoA pathway in methanogenic bacteria.

## Pentose phosphate pathway, non-oxidative phase, fructose-6P => ribose-5P (module M00007, complete in this genome)
1) D-Fructose 6-phosphate + D-Glyceraldehyde 3-phosphate <=> D-Erythrose 4-phosphate + D-Xylulose 5-phosphate (R01067, EC 2.2.1.1). Catalysed by transketolase: K747_10475.
2) D-Erythrose 4-phosphate + D-Fructose 6-phosphate <=> Sedoheptulose 7-phosphate + D-Glyceraldehyde 3-phosphate. Sedoheptulose 7-phosphate + D-Glyceraldehyde 3-phosphate <=> D-Erythrose 4-phosphate + D-Fructose 6-phosphate (R08575, EC 2.2.1.2). Catalysed by transaldolase: K747_03710.
3) Sedoheptulose 7-phosphate + D-Glyceraldehyde 3-phosphate <=> D-Ribose 5-phosphate + D-Xylulose 5-phosphate (R01641, EC 2.2.1.1). Catalysed by transketolase: K747_10475.
4) D-Xylulose 5-phosphate <=> D-Ribulose 5-phosphate. D-Ribulose 5-phosphate <=> D-Xylulose 5-phosphate (R01529, EC 5.1.3.1). Catalysed by ribulose-phosphate 3-epimerase: K747_03390.
5) D-Ribulose 5-phosphate <=> D-Ribose 5-phosphate. D-Ribose 5-phosphate <=> D-Ribulose 5-phosphate (R01056, EC 5.3.1.6). Catalysed by ribose 5-phosphate isomerase B: K747_06940.

## Entner-Doudoroff pathway, glucose-6P => glyceraldehyde-3P + pyruvate (module M00008, complete in this genome)
1) beta-D-Glucose 6-phosphate => D-Glucono-1,5-lactone 6-phosphate. beta-D-Glucose 6-phosphate + NADP+ <=> D-Glucono-1,5-lactone 6-phosphate + NADPH + H+ (R02736, EC 1.1.1.363, 1.1.1.49). Catalysed by glucose-6-phosphate 1-dehydrogenase: K747_05540.
2) D-Glucono-1,5-lactone 6-phosphate => 6-Phospho-D-gluconate. D-Glucono-1,5-lactone 6-phosphate + H2O <=> 6-Phospho-D-gluconate (R02035, EC 3.1.1.31). Catalysed by 6-phosphogluconolactonase: K747_05535.
3) 6-Phospho-D-gluconate => 2-Dehydro-3-deoxy-6-phospho-D-gluconate. 6-Phospho-D-gluconate <=> 2-Dehydro-3-deoxy-6-phospho-D-gluconate + H2O (R02036, EC 4.2.1.12). Catalysed by phosphogluconate dehydratase: K747_12875.
4) 2-Dehydro-3-deoxy-6-phospho-D-gluconate <=> D-Glyceraldehyde 3-phosphate + Pyruvate (R05605, EC 4.1.2.14). Catalysed by 2-dehydro-3-deoxyphosphogluconate aldolase / (4S)-4-hydroxy-2-oxoglutarate aldolase: K747_05550.

## Citrate cycle, first carbon oxidation, oxaloacetate => 2-oxoglutarate (module M00010, complete in this genome)
1) Oxaloacetate + Acetyl-CoA <=> Citrate. Citrate + CoA <=> Acetyl-CoA + H2O + Oxaloacetate (R00351, EC 2.3.3.1). Catalysed by citrate synthase: K747_04200.
2) Citrate => Isocitrate. Citrate <=> cis-Aconitate + H2O (R01325, EC 4.2.1.3). Catalysed by aconitate hydratase 2 / 2-methylisocitrate dehydratase: K747_08120. Then: Isocitrate <=> cis-Aconitate + H2O (R01900, EC 4.2.1.3). Catalysed by aconitate hydratase 2 / 2-methylisocitrate dehydratase: K747_08120. Alternatively: Citrate <=> Isocitrate (R01324, EC 4.2.1.3). Catalysed by aconitate hydratase 2 / 2-methylisocitrate dehydratase: K747_08120.
3) Isocitrate => 2-Oxoglutarate. Isocitrate + NADP+ <=> Oxalosuccinate + NADPH + H+ (R01899, EC 1.1.1.42). Catalysed by isocitrate dehydrogenase: K747_12750. Then: Oxalosuccinate <=> 2-Oxoglutarate + CO2 (R00268, EC 1.1.1.42). Catalysed by isocitrate dehydrogenase: K747_12750. Alternatively: Isocitrate + NADP+ <=> 2-Oxoglutarate + CO2 + NADPH + H+ (R00267, EC 1.1.1.42). Catalysed by isocitrate dehydrogenase: K747_12750.

## Cysteine biosynthesis, serine => cysteine (module M00021, complete in this genome)
1) L-Serine => O-Acetyl-L-serine. L-Serine + Acetyl-CoA <=> O-Acetyl-L-serine + CoA (R00586, EC 2.3.1.30). Catalysed by serine O-acetyltransferase: K747_04970.
2) O-Acetyl-L-serine + Hydrogen sulfide => L-Cysteine. O-Acetyl-L-serine + Hydrogen sulfide <=> L-Cysteine + Acetate (R00897, EC 2.5.1.47). Catalysed by cysteine synthase: K747_09180.

## Reductive pentose phosphate cycle (Calvin cycle) (module M00165, partly present)
1) CO2 + D-Ribulose 1,5-bisphosphate => 3-Phospho-D-glycerate. Reaction R00024. No gene is listed for this step.
2) 3-Phospho-D-glycerate <=> 3-Phospho-D-glyceroyl phosphate. ATP + 3-Phospho-D-glycerate <=> ADP + 3-Phospho-D-glyceroyl phosphate (R01512, EC 2.7.2.3). Catalysed by phosphoglycerate kinase: pgk (K747_08830).
3) 3-Phospho-D-glyceroyl phosphate <=> D-Glyceraldehyde 3-phosphate. D-Glyceraldehyde 3-phosphate + Orthophosphate + NAD+ <=> 3-Phospho-D-glyceroyl phosphate + NADH + H+ (R01061, EC 1.2.1.12). Catalysed by glyceraldehyde 3-phosphate dehydrogenase (phosphorylating): K747_06320, K747_08825.
4) D-Glyceraldehyde 3-phosphate <=> Glycerone phosphate (R01015, EC 5.3.1.1). Catalysed by triosephosphate isomerase (TIM): K747_09620.
5) D-Glyceraldehyde 3-phosphate + Glycerone phosphate <=> D-Fructose 1,6-bisphosphate. D-Fructose 1,6-bisphosphate <=> Glycerone phosphate + D-Glyceraldehyde 3-phosphate (R01068, EC 4.1.2.13). Catalysed by fructose-bisphosphate aldolase, class II: kbaY (K747_09540).
6) D-Fructose 1,6-bisphosphate => D-Fructose 6-phosphate. D-Fructose 1,6-bisphosphate + H2O <=> D-Fructose 6-phosphate + Orthophosphate (R00762, EC 3.1.3.11). Catalysed by fructose-1,6-bisphosphatase I: K747_03385.
7) D-Fructose 6-phosphate + D-Glyceraldehyde 3-phosphate <=> D-Erythrose 4-phosphate + D-Xylulose 5-phosphate. Reaction R01067 (K747_10475), as in step 1 of module M00007.
8) D-Erythrose 4-phosphate + Glycerone phosphate => Sedoheptulose 1,7-bisphosphate. Sedoheptulose 1,7-bisphosphate <=> Glycerone phosphate + D-Erythrose 4-phosphate (R01829, EC 4.1.2.13). Catalysed by fructose-bisphosphate aldolase, class II: kbaY.
9) From the product of step 7: D-Erythrose 4-phosphate + D-Fructose 6-phosphate <=> Sedoheptulose 7-phosphate + D-Glyceraldehyde 3-phosphate. Reaction R08575 (K747_03710), as in step 2 of module M00007.
10) From the product of step 8: Sedoheptulose 1,7-bisphosphate => Sedoheptulose 7-phosphate. Reaction R01845. No gene is listed for this step.
11) Sedoheptulose 7-phosphate + D-Glyceraldehyde 3-phosphate <=> D-Ribose 5-phosphate + D-Xylulose 5-phosphate. Reaction R01641 (K747_10475), as in step 3 of module M00007.
12) D-Ribose 5-phosphate <=> D-Ribulose 5-phosphate. Reaction R01056 (K747_06940), as in step 5 of module M00007.
13) From the product of step 11: D-Xylulose 5-phosphate <=> D-Ribulose 5-phosphate. Reaction R01529 (K747_03390), as in step 4 of module M00007.
14) D-Ribulose 5-phosphate => D-Ribulose 1,5-bisphosphate. Reaction R01523. No gene is listed for this step.

## Pentose phosphate pathway (Pentose phosphate cycle) (module M00004, partly present)
1) beta-D-Glucose 6-phosphate => D-Glucono-1,5-lactone 6-phosphate. Reaction R02736 (K747_05540), as in step 1 of module M00008. Alternatively: beta-D-Glucose 6-phosphate + NAD+ <=> D-Glucono-1,5-lactone 6-phosphate + NADH + H+ (R10907, EC 1.1.1.363). Catalysed by glucose-6-phosphate 1-dehydrogenase: K747_05540.
2) D-Glucono-1,5-lactone 6-phosphate => 6-Phospho-D-gluconate. Reaction R02035 (K747_05535), as in step 2 of module M00008.
3) 6-Phospho-D-gluconate => D-Ribulose 5-phosphate. Reaction R01528 or R10221. No gene is listed for this step.
4) D-Ribulose 5-phosphate <=> D-Xylulose 5-phosphate. Reaction R01529 (K747_03390), as in step 4 of module M00007.
5) From the product of step 3: D-Ribulose 5-phosphate <=> D-Ribose 5-phosphate. Reaction R01056 (K747_06940), as in step 5 of module M00007.
6) D-Ribose 5-phosphate + D-Xylulose 5-phosphate <=> Sedoheptulose 7-phosphate + D-Glyceraldehyde 3-phosphate. Reaction R01641 (K747_10475), as in step 3 of module M00007.
7) Sedoheptulose 7-phosphate + D-Glyceraldehyde 3-phosphate <=> D-Erythrose 4-phosphate + D-Fructose 6-phosphate. Reaction R08575 (K747_03710), as in step 2 of module M00007.
8) D-Erythrose 4-phosphate + D-Xylulose 5-phosphate <=> D-Fructose 6-phosphate + D-Glyceraldehyde 3-phosphate. Reaction R01067 (K747_10475), as in step 1 of module M00007.
9) D-Fructose 6-phosphate <=> alpha-D-Glucose 6-phosphate. alpha-D-Glucose 6-phosphate <=> D-Fructose 6-phosphate (R13199, EC 5.3.1.9). Catalysed by glucose-6-phosphate isomerase: pgi (K747_12845).
10) alpha-D-Glucose 6-phosphate <=> beta-D-Glucose 6-phosphate (R02739, EC 5.3.1.9). Catalysed by glucose-6-phosphate isomerase: pgi.

## Glycolysis (Embden-Meyerhof pathway), glucose => pyruvate (module M00001, partly present)
1) alpha-D-Glucose => alpha-D-Glucose 6-phosphate. ATP + alpha-D-Glucose <=> ADP + alpha-D-Glucose 6-phosphate (R01786, EC 2.7.1.2). Catalysed by glucokinase: K747_05530.
2) alpha-D-Glucose 6-phosphate <=> D-Fructose 6-phosphate. Reaction R13199 (pgi), as in step 9 of module M00004.
3) D-Fructose 6-phosphate => D-Fructose 1,6-bisphosphate. Reaction R00756 or R05805. No gene is listed for this step.
4) D-Fructose 1,6-bisphosphate <=> Glycerone phosphate + D-Glyceraldehyde 3-phosphate. Reaction R01068 (kbaY), as in step 5 of module M00165.
5) Glycerone phosphate <=> D-Glyceraldehyde 3-phosphate. Reaction R01015 (K747_09620), as in step 4 of module M00165.
6) D-Glyceraldehyde 3-phosphate <=> 3-Phospho-D-glyceroyl phosphate. Reaction R01061 (K747_06320, K747_08825), as in step 3 of module M00165.
7) 3-Phospho-D-glyceroyl phosphate <=> 3-Phospho-D-glycerate. Reaction R01512 (pgk), as in step 2 of module M00165.
8) 3-Phospho-D-glycerate <=> 2-Phospho-D-glycerate. 2-Phospho-D-glycerate <=> 3-Phospho-D-glycerate (R01518, EC 5.4.2.12). Catalysed by 2,3-bisphosphoglycerate-independent phosphoglycerate mutase: K747_12985.
9) 2-Phospho-D-glycerate <=> Phosphoenolpyruvate. 2-Phospho-D-glycerate <=> Phosphoenolpyruvate + H2O (R00658, EC 4.2.1.11). Catalysed by enolase 1/2/3: eno (K747_09425).
10) Phosphoenolpyruvate => Pyruvate. Reaction R00200. No gene is listed for this step.

## Citrate cycle (TCA cycle, Krebs cycle) (module M00009, partly present)
1) Acetyl-CoA + Oxaloacetate <=> Citrate. Reaction R00351 (K747_04200), as in step 1 of module M00010.
2) Citrate => Isocitrate. Reaction R01325 (K747_08120), as in step 2 of module M00010. Then: Reaction R01900 (K747_08120), as in step 2 of module M00010. Alternatively: Reaction R01324 (K747_08120), as in step 2 of module M00010.
3) Isocitrate => 2-Oxoglutarate. Reaction R01899 (K747_12750), as in step 3 of module M00010. Then: Reaction R00268 (K747_12750), as in step 3 of module M00010. Alternatively: Reaction R00267 (K747_12750), as in step 3 of module M00010.
4) 2-Oxoglutarate + Enzyme N6-(lipoyl)lysine => [Dihydrolipoyllysine-residue succinyltransferase] S-succinyldihydrolipoyllysine. Reaction R00621 then R03316 or R01700. No gene is listed for this step.
5) [Dihydrolipoyllysine-residue succinyltransferase] S-succinyldihydrolipoyllysine => Succinyl-CoA + Enzyme N6-(dihydrolipoyl)lysine. Reaction R02570. No gene is listed for this step.
6) Enzyme N6-(dihydrolipoyl)lysine => Enzyme N6-(lipoyl)lysine. Reaction R07618. No gene is listed for this step.
- Alternative to steps 4-5: 2-Oxoglutarate <=> Succinyl-CoA. 2 Reduced ferredoxin + Succinyl-CoA + CO2 + 2 H+ <=> 2 Oxidized ferredoxin + 2-Oxoglutarate + CoA (R01197, EC 1.2.7.11, 1.2.7.3). Catalysed by 2-oxoglutarate/2-oxoacid ferredoxin oxidoreductase subunit alpha: K747_07025; 2-oxoglutarate/2-oxoacid ferredoxin oxidoreductase subunit beta: K747_07030; 2-oxoglutarate ferredoxin oxidoreductase subunit delta: K747_07020; 2-oxoglutarate ferredoxin oxidoreductase subunit gamma: oorC (K747_07035).
7) Succinyl-CoA <=> Succinate. Reaction R00405 or R00432 or R00727 or R10343. No gene is listed for this step.
8) Succinate <=> Fumarate. Reaction R02164. No gene is listed for this step.
9) Fumarate <=> (S)-Malate. (S)-Malate <=> Fumarate + H2O (R01082, EC 4.2.1.2). Catalysed by fumarate hydratase, class II: fumC (K747_04395).
10) (S)-Malate => Oxaloacetate. (S)-Malate + Quinone <=> Oxaloacetate + Hydroquinone (R00361, EC 1.1.5.4). Catalysed by malate dehydrogenase (quinone): K747_09045.

## Serine biosynthesis, glycerate-3P => serine (module M00020, partly present)
1) 3-Phospho-D-glycerate => 3-Phosphonooxypyruvate. 3-Phospho-D-glycerate + NAD+ <=> 3-Phosphonooxypyruvate + NADH + H+ (R01513, EC 1.1.1.95). Catalysed by D-3-phosphoglycerate dehydrogenase / 2-oxoglutarate reductase: K747_05780.
2) 3-Phosphonooxypyruvate => O-Phospho-L-serine. Reaction R04173. No gene is listed for this step.
3) O-Phospho-L-serine => L-Serine. O-Phospho-L-serine + H2O <=> L-Serine + Orthophosphate (R00582, EC 3.1.3.3). Catalysed by phosphoserine phosphatase: K747_07355.

## Further reactions
- Acetyl-CoA => Malonyl-CoA. ATP + Acetyl-CoA + HCO3- <=> ADP + Orthophosphate + Malonyl-CoA (R00742, EC 6.4.1.2). Catalysed by acetyl-CoA carboxylase, biotin carboxylase subunit: K747_05625; acetyl-CoA carboxylase carboxyl transferase subunit alpha: K747_06855; acetyl-CoA carboxylase carboxyl transferase subunit beta: K747_06165; acetyl-CoA carboxylase biotin carboxyl carrier protein: K747_05630.
- Acetoacetyl-CoA <=> Acetyl-CoA. 2 Acetyl-CoA <=> CoA + Acetoacetyl-CoA (R00238, EC 2.3.1.9). Catalysed by acetyl-CoA C-acetyltransferase: K747_07550.
- Acetyl-CoA <=> Pyruvate. 2 Reduced ferredoxin + Acetyl-CoA + CO2 + 2 H+ <=> 2 Oxidized ferredoxin + Pyruvate + CoA (R01196, EC 1.2.7.1, 1.2.7.11). Catalysed by pyruvate ferredoxin oxidoreductase alpha subunit: K747_05490; pyruvate ferredoxin oxidoreductase beta subunit: K747_05485; pyruvate ferredoxin oxidoreductase delta subunit: porD (K747_05495); pyruvate ferredoxin oxidoreductase gamma subunit: porC (K747_05500); 2-oxoglutarate/2-oxoacid ferredoxin oxidoreductase subunit alpha: K747_07025; 2-oxoglutarate/2-oxoacid ferredoxin oxidoreductase subunit beta: K747_07030.
- Pyruvate => Phosphoenolpyruvate. ATP + Pyruvate + H2O <=> AMP + Phosphoenolpyruvate + Orthophosphate (R00199, EC 2.7.9.2). Catalysed by pyruvate, water dikinase: K747_09125.
- Acetyl-CoA <=> Pyruvate. Pyruvate + CoA + Oxidized flavodoxin <=> Acetyl-CoA + CO2 + Reduced flavodoxin (R10866, EC 1.2.8.1). Catalysed by pyruvate synthase (flavodoxin) subunit A: K747_05490; pyruvate synthase (flavodoxin) subunit B: K747_05485; pyruvate synthase (flavodoxin) subunit C: porC; pyruvate synthase (flavodoxin) subunit D: porD.
- Hydrogen peroxide => Oxygen. 2 Hydrogen peroxide <=> Oxygen + 2 H2O (R00009, EC 1.11.1.6). Catalysed by catalase: K747_11010, K747_12110.
- Glycine => L-Serine. 5,10-Methylenetetrahydrofolate + Glycine + H2O <=> Tetrahydrofolate + L-Serine (R00945, EC 2.1.2.1). Catalysed by glycine hydroxymethyltransferase: glyA (K747_09570).
- Acetyl phosphate <=> Acetyl-CoA. Acetyl-CoA + Orthophosphate <=> CoA + Acetyl phosphate (R00230, EC 2.3.1.8). Catalysed by phosphate acetyltransferase: K747_06400.
- Acetate => Acetyl-CoA. ATP + Acetate + CoA <=> AMP + Diphosphate + Acetyl-CoA (R00235, EC 6.2.1.1). Catalysed by acetyl-CoA synthetase: K747_10705.
- 10-Formyltetrahydrofolate => 5,10-Methenyltetrahydrofolate. 5,10-Methenyltetrahydrofolate + H2O <=> 10-Formyltetrahydrofolate + H+ (R01655, EC 3.5.4.9). Catalysed by methylenetetrahydrofolate dehydrogenase (NADP+) / methenyltetrahydrofolate cyclohydrolase: K747_06955.
- 5,10-Methenyltetrahydrofolate => 5,10-Methylenetetrahydrofolate. 5,10-Methylenetetrahydrofolate + NADP+ <=> 5,10-Methenyltetrahydrofolate + NADPH (R01220, EC 1.5.1.5). Catalysed by methylenetetrahydrofolate dehydrogenase (NADP+) / methenyltetrahydrofolate cyclohydrolase: K747_06955.
- D-Ribose 5-phosphate <=> 5-Phospho-alpha-D-ribose 1-diphosphate. ATP + D-Ribose 5-phosphate <=> AMP + 5-Phospho-alpha-D-ribose 1-diphosphate (R01049, EC 2.7.6.1). Catalysed by ribose-phosphate pyrophosphokinase: K747_07910.
- (Z)-But-2-ene-1,2,3-tricarboxylate <=> (2S,3R)-3-Hydroxybutane-1,2,3-tricarboxylate. (2S,3R)-3-Hydroxybutane-1,2,3-tricarboxylate <=> (Z)-But-2-ene-1,2,3-tricarboxylate + H2O (R04425, EC 4.2.1.99). Catalysed by aconitate hydratase 2 / 2-methylisocitrate dehydratase: K747_08120.
- alpha-D-Glucose 6-phosphate <=> beta-D-Fructose 6-phosphate (R02740, EC 5.3.1.9). Catalysed by glucose-6-phosphate isomerase: pgi.
- L-Serine => Ammonia + Pyruvate. L-Serine <=> Pyruvate + Ammonia (R00220, EC 4.3.1.17). Catalysed by L-serine dehydratase: K747_12390.
- Formamide => Formate + Ammonia. Formamide + H2O <=> Formate + Ammonia (R00524, EC 3.5.1.49). Catalysed by formamidase: amiF (K747_04830).

## Modules complete in this genome
- Cysteine biosynthesis, serine => cysteine (M00021)
- Citrate cycle, first carbon oxidation, oxaloacetate => 2-oxoglutarate (M00010)
- PRPP biosynthesis, ribose-5P => PRPP (M00005)
- Pentose phosphate pathway, non-oxidative phase, fructose-6P => ribose-5P (M00007)
- Entner-Doudoroff pathway, glucose-6P => glyceraldehyde-3P + pyruvate (M00008)
- Pyruvate oxidation, pyruvate => acetyl-CoA (M00307)
